# Sulfur metabolism - Cedecea neteri ND14a
KEGG pathway cen00920
Organism: Cedecea neteri ND14a (Prokaryotes > Bacteria > Enterobacteria > Cedecea)
The steps and any description are KEGG's general ones. This genome's genes are matched to them by orthology.
Class: Metabolism > Energy metabolism

## Assimilatory sulfate reduction, sulfate => H2S (module M00176, complete in this genome)
(1) Sulfate <=> Adenylyl sulfate. ATP + Sulfate <=> Diphosphate + Adenylyl sulfate (R00529, EC 2.7.7.4). Catalysed by sulfate adenylyltransferase subunit 1: cysN (LH86_01010); sulfate adenylyltransferase subunit 2: LH86_01015.
(2) Adenylyl sulfate => 3'-Phosphoadenylyl sulfate. ATP + Adenylyl sulfate <=> ADP + 3'-Phosphoadenylyl sulfate (R00509, EC 2.7.1.25). Catalysed by adenylylsulfate kinase: LH86_01005.
(3) 3'-Phosphoadenylyl sulfate => Sulfite. Thioredoxin + 3'-Phosphoadenylyl sulfate <=> Thioredoxin disulfide + Sulfite + Adenosine 3',5'-bisphosphate (R02021, EC 1.8.4.8). Catalysed by phosphoadenosine phosphosulfate reductase: LH86_01025.
(4) Sulfite <=> Hydrogen sulfide. Hydrogen sulfide + 3 NADP+ + 3 H2O <=> Sulfite + 3 NADPH + 3 H+ (R00858, EC 1.8.1.2). Catalysed by sulfite reductase (NADPH) flavoprotein alpha-component: cysJ (LH86_01035); sulfite reductase (NADPH) hemoprotein beta-component: LH86_01030.

## Cysteine biosynthesis, serine => cysteine (module M00021, complete in this genome)
(1) L-Serine => O-Acetyl-L-serine. L-Serine + Acetyl-CoA <=> O-Acetyl-L-serine + CoA (R00586, EC 2.3.1.30). Catalysed by serine O-acetyltransferase: cysE (LH86_05605).
(2) O-Acetyl-L-serine + Hydrogen sulfide => L-Cysteine. O-Acetyl-L-serine + Hydrogen sulfide <=> L-Cysteine + Acetate (R00897, EC 2.5.1.47). Catalysed by cysteine synthase: LH86_10385, LH86_20825.

## Further reactions
3'-Phosphoadenylyl sulfate => Adenylyl sulfate. 3'-Phosphoadenylyl sulfate + H2O <=> Adenylyl sulfate + Orthophosphate (R00508, EC 3.1.3.7). Catalysed by 3'(2'), 5'-bisphosphate nucleotidase: LH86_07685.
O-Succinyl-L-homoserine + Hydrogen sulfide => Succinate + L-Homocysteine. O-Succinyl-L-homoserine + Hydrogen sulfide <=> L-Homocysteine + Succinate (R01288, EC 2.5.1.48). Catalysed by cystathionine gamma-synthase: LH86_05740.
Dimethyl sulfoxide => Dimethyl sulfide. Dimethyl sulfide + Menaquinone + H2O <=> Dimethyl sulfoxide + Menaquinol (R09501, EC 1.8.5.3). Catalysed by anaerobic dimethyl sulfoxide reductase subunit A: LH86_12110; anaerobic dimethyl sulfoxide reductase subunit B: LH86_12115; anaerobic dimethyl sulfoxide reductase subunit C: LH86_12120.
Thiosulfate => Sulfite. Thiosulfate + Cyanide ion <=> Sulfite + Thiocyanate (R01931, EC 2.8.1.1). Catalysed by thiosulfate/3-mercaptopyruvate sulfurtransferase: LH86_15730, sseA (LH86_21715); thiosulfate sulfurtransferase: glpE (LH86_03845).
L-Homoserine => O-Succinyl-L-homoserine. Succinyl-CoA + L-Homoserine <=> CoA + O-Succinyl-L-homoserine (R01777, EC 2.3.1.46). Catalysed by homoserine O-acetyltransferase/O-succinyltransferase: LH86_00575; homoserine O-succinyltransferase/O-acetyltransferase: LH86_06460.
Taurine => Sulfite. Taurine + 2-Oxoglutarate + Oxygen <=> Sulfite + Aminoacetaldehyde + Succinate + CO2 (R05320, EC 1.14.11.17). Catalysed by taurine dioxygenase: tauD (LH86_02305).
Alkanesulfonate => Sulfite. Alkanesulfonate + Reduced FMN + Oxygen <=> Aldehyde + FMN + Sulfite + H2O (R07210, EC 1.14.14.5). Catalysed by FMN reductase: LH86_12300; alkanesulfonate monooxygenase: LH86_12290.
Methanesulfonic acid => Sulfite. Methanesulfonic acid + Reduced FMN + Oxygen <=> FMN + Sulfite + H2O + Formaldehyde (R10206, EC 1.14.14.34, 1.14.14.5). Catalysed by FMN reductase: LH86_12300; alkanesulfonate monooxygenase: LH86_12290.

## Other genes on the map
LH86_20875: thiosulfate transporter subunit [K02048]
LH86_05640: sulfate transporter subunit [K23163]
LH86_20870: sulfate/thiosulfate transporter subunit [K02046]
cysW (LH86_20865): sulfate/thiosulfate transporter permease subunit [K02047]
LH86_20860: sulfate/thiosulfate transporter subunit [K02045; EC 7.3.2.3]
tauA (LH86_02320): taurine ABC transporter substrate-binding protein [K15551]
LH86_02310: taurine transporter subunit [K15552]
tauB (LH86_02315): taurine transporter ATP-binding subunit [K10831; EC 7.6.2.7]
LH86_12295: alkanesulfonate transporter substrate-binding subunit [K15553]
ssuC (LH86_12285): alkanesulfonate transporter permease subunit [K15554]
ssuB (LH86_12280): aliphatic sulfonates transport ATP-binding subunit [K15555; EC 7.6.2.14]

## Modules complete in this genome
Cysteine biosynthesis, serine => cysteine (M00021)
Assimilatory sulfate reduction, sulfate => H2S (M00176)
